Male whole body metabolic reconstruction, Harvetta. (Digital-Metabolic-Twin-Centre/gpuGEM): Urea cycle (part 2 of 2)
Organism: Homo sapiens
353 reactions and 22 genes.

- Hydrogen Ion + NADPH + L-Glutamic acid 5-phosphate => NADP + Phosphate + L-Glutamic gamma-semialdehyde in the mitochondrion. "Glutamate-5-Semialdehyde Dehydrogenase, Mitochondrial" (EC 1.2.1.41), encoded by ALDH18A1. KEGG R03313; MetaNetX MNXR99896.
- Urea [cytosol] <=> Urea [mitochondrion]. Urea Transport via Diffusion, encoded by AQP9. MetaNetX MNXR105156.
- S-Adenosylmethionine + Guanidoacetic acid <=> Hydrogen Ion + S-Adenosylhomocysteine + Creatine in the cytosol. "Guanidinoacetate N-Methyltransferase, Cytosolic" (EC 2.1.1.2), encoded by GAMT or GAMT. MetaNetX MNXR99917.
- ATP + Creatine => Hydrogen Ion + ADP + Phosphocreatine in the cytosol. "ATP Creatine Kinase, Cytosolic" (EC 2.7.3.2), encoded by CKB or CKM.
- Acetyl-CoA + Spermidine <=> Hydrogen Ion + CoA + N8-Acetylspermidine in the cytosol. RE1235C, no gene assigned.
- Creatine [cytosol] => Creatine [mitochondrion]. Creatine Transport To/from Mitochondria via Diffusion, no gene assigned. MetaNetX MNXR96886.
- ATP + Creatine => Hydrogen Ion + ADP + Phosphocreatine in the mitochondrion. ATP Creatine Kinase (EC 2.7.3.2), encoded by CKMT1B or CKMT2 or CKMT1A.
- Phosphocreatine [mitochondrion] => Phosphocreatine [cytosol]. Phosphocreatine Transport To/from Mitochondria via Diffusion, no gene assigned. MetaNetX MNXR102417.
- S-Adenosylmethioninamine + Spermidine => Hydrogen Ion + Spermine + 5'-Methylthioadenosine in the cytosol. Spermine Synthase (EC 2.5.1.16, 2.5.1.22), encoded by SMS or SRM. KEGG R02869; MetaNetX MNXR96042.
- Pyruvic acid + L-Glutamine => L-Alanine + 2-Keto-glutaramic acid in the cytosol. L-Glutamine:Pyruvate Aminotransferase (EC 2.6.1.15), no gene assigned. KEGG R00576; MetaNetX MNXR105309.
- H2O + 2-Keto-glutaramic acid => Ammonia + Oxoglutaric acid in the cytosol. 2-Oxoglutaramate Amidohydrolase (EC 3.5.1.111, 3.5.1.3), encoded by NIT2. KEGG R00269; MetaNetX MNXR105306.
- Pyruvic acid + L-Glutamine => L-Alanine + 2-Keto-glutaramic acid in the mitochondrion. L-Glutamine:Pyruvate Aminotransferase (EC 2.6.1.15), no gene assigned. KEGG R00576; MetaNetX MNXR105309.
- H2O + 2-Keto-glutaramic acid => Oxoglutaric acid + Ammonia in the mitochondrion. 2-Oxoglutaramate Amidohydrolase (EC 3.5.1.111, 3.5.1.3), encoded by NIT2. KEGG R00269; MetaNetX MNXR105306.
- L-Glutamic gamma-semialdehyde => H2O + Hydrogen Ion + 1-Pyrroline-5-Carboxylate in the cytosol. L-Glutamate 5-Semialdehyde Dehydratase (Spontaneous), no gene assigned. KEGG R03314; MetaNetX MNXR99897.
- ATP + Creatine => Hydrogen Ion + ADP + Phosphocreatine in the cytosol. "ATP Creatine Kinase, Cytosolic" (EC 2.7.3.2), encoded by CKB or CKM.
- Acetyl-CoA + Spermidine <=> Hydrogen Ion + CoA + N1-Acetylspermidine in the cytosol. Diamine N-Acetyltransferase (EC 2.3.1.57), no gene assigned.
- Hydrogen Ion + Ornithine => CO2 + Putrescine in the cytosol. Ornithine Decarboxylase (EC 4.1.1.17), encoded by ODC1. KEGG R00670; MetaNetX MNXR102209.
- Creatine [cytosol] => Creatine [mitochondrion]. Creatine Transport To/from Mitochondria via Diffusion, no gene assigned. MetaNetX MNXR96886.
- ATP + Creatine => Hydrogen Ion + ADP + Phosphocreatine in the mitochondrion. ATP Creatine Kinase (EC 2.7.3.2), encoded by CKMT1B or CKMT2 or CKMT1A.
- H2O + NAD + L-Glutamic gamma-semialdehyde <=> 2 Hydrogen Ion + NADH + L-Glutamic acid in the mitochondrion. L-Glutamate 5-Semialdehyde:NAD+ Oxidoreductase (EC 1.2.1.88), encoded by ALDH4A1. KEGG R00245; MetaNetX MNXR103352.
- Oxoglutaric acid + Ornithine <=> L-Glutamic acid + L-Glutamic gamma-semialdehyde in the mitochondrion. "Ornithine Transaminase Reversible, Mitochondrial" (EC 2.6.1.13), encoded by OAT. KEGG R00667; MetaNetX MNXR102220.
- L-Glutamic acid + ATP => ADP + L-Glutamic acid 5-phosphate in the mitochondrion. "Glutamate 5-Kinase, Mitochondrial" (EC 2.7.2.11), encoded by ALDH18A1. KEGG R00239; MetaNetX MNXR100277.
- Hydrogen Ion + NADPH + L-Glutamic acid 5-phosphate => NADP + Phosphate + L-Glutamic gamma-semialdehyde in the mitochondrion. "Glutamate-5-Semialdehyde Dehydrogenase, Mitochondrial" (EC 1.2.1.41), encoded by ALDH18A1. KEGG R03313; MetaNetX MNXR99896.
- Phosphocreatine [mitochondrion] => Phosphocreatine [cytosol]. Phosphocreatine Transport To/from Mitochondria via Diffusion, no gene assigned. MetaNetX MNXR102417.
- S-Adenosylmethioninamine + Spermidine => Hydrogen Ion + Spermine + 5'-Methylthioadenosine in the cytosol. Spermine Synthase (EC 2.5.1.16, 2.5.1.22), encoded by SMS or SRM. KEGG R02869; MetaNetX MNXR96042.
- Pyruvic acid + L-Glutamine => L-Alanine + 2-Keto-glutaramic acid in the cytosol. L-Glutamine:Pyruvate Aminotransferase (EC 2.6.1.15), no gene assigned. KEGG R00576; MetaNetX MNXR105309.
- H2O + 2-Keto-glutaramic acid => Ammonia + Oxoglutaric acid in the cytosol. 2-Oxoglutaramate Amidohydrolase (EC 3.5.1.111, 3.5.1.3), encoded by NIT2. KEGG R00269; MetaNetX MNXR105306.
- H2O + L-Arginine => Ornithine + Urea in the cytosol. Arginase (EC 3.5.3.1), encoded by ARG2. KEGG R00551; MetaNetX MNXR95945.
- Urea [cytosol] <=> Urea [mitochondrion]. Urea Transport via Diffusion, encoded by AQP9. MetaNetX MNXR105156.
- Glycine + L-Arginine <=> Ornithine + Guanidoacetic acid in the cytosol. "Glycine Amidinotransferase, Cytosolic" (EC 2.1.4.1), encoded by GATM. MetaNetX MNXR100312.
- S-Adenosylmethionine + Guanidoacetic acid <=> Hydrogen Ion + S-Adenosylhomocysteine + Creatine in the cytosol. "Guanidinoacetate N-Methyltransferase, Cytosolic" (EC 2.1.1.2), encoded by GAMT or GAMT. MetaNetX MNXR99917.
- ATP + Creatine => Hydrogen Ion + ADP + Phosphocreatine in the cytosol. "ATP Creatine Kinase, Cytosolic" (EC 2.7.3.2), encoded by CKB or CKM.
- Oxoglutaric acid + Ornithine <=> L-Glutamic acid + L-Glutamic gamma-semialdehyde in the mitochondrion. "Ornithine Transaminase Reversible, Mitochondrial" (EC 2.6.1.13), encoded by OAT. KEGG R00667; MetaNetX MNXR102220.
- S-Adenosylmethioninamine + Spermidine => Hydrogen Ion + Spermine + 5'-Methylthioadenosine in the cytosol. Spermine Synthase (EC 2.5.1.16, 2.5.1.22), encoded by SMS or SRM. KEGG R02869; MetaNetX MNXR96042.
- Pyruvic acid + L-Glutamine => L-Alanine + 2-Keto-glutaramic acid in the cytosol. L-Glutamine:Pyruvate Aminotransferase (EC 2.6.1.15), no gene assigned. KEGG R00576; MetaNetX MNXR105309.
- H2O + 2-Keto-glutaramic acid => Ammonia + Oxoglutaric acid in the cytosol. 2-Oxoglutaramate Amidohydrolase (EC 3.5.1.111, 3.5.1.3), encoded by NIT2. KEGG R00269; MetaNetX MNXR105306.
- L-Glutamic gamma-semialdehyde => H2O + Hydrogen Ion + 1-Pyrroline-5-Carboxylate in the cytosol. L-Glutamate 5-Semialdehyde Dehydratase (Spontaneous), no gene assigned. KEGG R03314; MetaNetX MNXR99897.
- Glycine + L-Arginine <=> Ornithine + Guanidoacetic acid in the cytosol. "Glycine Amidinotransferase, Cytosolic" (EC 2.1.4.1), encoded by GATM. MetaNetX MNXR100312.
- S-Adenosylmethionine + Guanidoacetic acid <=> Hydrogen Ion + S-Adenosylhomocysteine + Creatine in the cytosol. "Guanidinoacetate N-Methyltransferase, Cytosolic" (EC 2.1.1.2), encoded by GAMT or GAMT. MetaNetX MNXR99917.
- Creatine [cytosol] => Creatine [mitochondrion]. Creatine Transport To/from Mitochondria via Diffusion, no gene assigned. MetaNetX MNXR96886.
- ATP + Creatine => Hydrogen Ion + ADP + Phosphocreatine in the mitochondrion. ATP Creatine Kinase (EC 2.7.3.2), encoded by CKMT1B or CKMT2 or CKMT1A.
- Phosphocreatine [mitochondrion] => Phosphocreatine [cytosol]. Phosphocreatine Transport To/from Mitochondria via Diffusion, no gene assigned. MetaNetX MNXR102417.
- Hydrogen Ion + Ornithine => CO2 + Putrescine in the cytosol. Ornithine Decarboxylase (EC 4.1.1.17), encoded by ODC1. KEGG R00670; MetaNetX MNXR102209.
- Oxoglutaric acid + Ornithine <=> L-Glutamic acid + L-Glutamic gamma-semialdehyde in the mitochondrion. "Ornithine Transaminase Reversible, Mitochondrial" (EC 2.6.1.13), encoded by OAT. KEGG R00667; MetaNetX MNXR102220.
- FAD + Sarcosine + Tetrahydrofolic acid => FADH + Glycine + "5,10-Methylene-THF" in the mitochondrion. "Sarcosine Dehydrogenase, Mitochondrial", encoded by SARDH. MetaNetX MNXR104274.
- S-Adenosylmethioninamine + Spermidine => Hydrogen Ion + Spermine + 5'-Methylthioadenosine in the cytosol. Spermine Synthase (EC 2.5.1.16, 2.5.1.22), encoded by SMS or SRM. KEGG R02869; MetaNetX MNXR96042.
- Pyruvic acid + L-Glutamine => L-Alanine + 2-Keto-glutaramic acid in the cytosol. L-Glutamine:Pyruvate Aminotransferase (EC 2.6.1.15), no gene assigned. KEGG R00576; MetaNetX MNXR105309.
- H2O + 2-Keto-glutaramic acid => Ammonia + Oxoglutaric acid in the cytosol. 2-Oxoglutaramate Amidohydrolase (EC 3.5.1.111, 3.5.1.3), encoded by NIT2. KEGG R00269; MetaNetX MNXR105306.
- L-Glutamic gamma-semialdehyde => H2O + Hydrogen Ion + 1-Pyrroline-5-Carboxylate in the cytosol. L-Glutamate 5-Semialdehyde Dehydratase (Spontaneous), no gene assigned. KEGG R03314; MetaNetX MNXR99897.
- S-Adenosylmethionine + Guanidoacetic acid <=> Hydrogen Ion + S-Adenosylhomocysteine + Creatine in the cytosol. "Guanidinoacetate N-Methyltransferase, Cytosolic" (EC 2.1.1.2), encoded by GAMT or GAMT. MetaNetX MNXR99917.
- ATP + Creatine => Hydrogen Ion + ADP + Phosphocreatine in the cytosol. "ATP Creatine Kinase, Cytosolic" (EC 2.7.3.2), encoded by CKB or CKM.
- Acetyl-CoA + Spermidine <=> Hydrogen Ion + CoA + N8-Acetylspermidine in the cytosol. RE1235C, no gene assigned.
- Creatine [cytosol] => Creatine [mitochondrion]. Creatine Transport To/from Mitochondria via Diffusion, no gene assigned. MetaNetX MNXR96886.
- ATP + Creatine => Hydrogen Ion + ADP + Phosphocreatine in the mitochondrion. ATP Creatine Kinase (EC 2.7.3.2), encoded by CKMT1B or CKMT2 or CKMT1A.
- Phosphocreatine [mitochondrion] => Phosphocreatine [cytosol]. Phosphocreatine Transport To/from Mitochondria via Diffusion, no gene assigned. MetaNetX MNXR102417.
- S-Adenosylmethioninamine + Spermidine => Hydrogen Ion + Spermine + 5'-Methylthioadenosine in the cytosol. Spermine Synthase (EC 2.5.1.16, 2.5.1.22), encoded by SMS or SRM. KEGG R02869; MetaNetX MNXR96042.
- Urea [cytosol] <=> Urea [mitochondrion]. Urea Transport via Diffusion, encoded by AQP9. MetaNetX MNXR105156.
- Pyruvic acid + L-Glutamine => L-Alanine + 2-Keto-glutaramic acid in the cytosol. L-Glutamine:Pyruvate Aminotransferase (EC 2.6.1.15), no gene assigned. KEGG R00576; MetaNetX MNXR105309.
- H2O + 2-Keto-glutaramic acid => Ammonia + Oxoglutaric acid in the cytosol. 2-Oxoglutaramate Amidohydrolase (EC 3.5.1.111, 3.5.1.3), encoded by NIT2. KEGG R00269; MetaNetX MNXR105306.
- Glycine + L-Arginine <=> Ornithine + Guanidoacetic acid in the cytosol. "Glycine Amidinotransferase, Cytosolic" (EC 2.1.4.1), encoded by GATM. MetaNetX MNXR100312.
- Hydrogen Ion + Ornithine => CO2 + Putrescine in the cytosol. Ornithine Decarboxylase (EC 4.1.1.17), encoded by ODC1. KEGG R00670; MetaNetX MNXR102209.
- S-Adenosylmethioninamine + Putrescine => Hydrogen Ion + 5'-Methylthioadenosine + Spermidine in the cytosol. Spermidine Synthase (EC 2.5.1.16), encoded by SRM. KEGG R01920; MetaNetX MNXR95860.
- S-Adenosylmethioninamine + Spermidine => Hydrogen Ion + Spermine + 5'-Methylthioadenosine in the cytosol. Spermine Synthase (EC 2.5.1.16, 2.5.1.22), encoded by SMS or SRM. KEGG R02869; MetaNetX MNXR96042.
- Creatine [cytosol] => Creatine [mitochondrion]. Creatine Transport To/from Mitochondria via Diffusion, no gene assigned. MetaNetX MNXR96886.
- ATP + Creatine => Hydrogen Ion + ADP + Phosphocreatine in the mitochondrion. ATP Creatine Kinase (EC 2.7.3.2), encoded by CKMT1B or CKMT2 or CKMT1A.
- Hydrogen Ion + NADPH + L-Glutamic acid 5-phosphate => NADP + Phosphate + L-Glutamic gamma-semialdehyde in the mitochondrion. "Glutamate-5-Semialdehyde Dehydrogenase, Mitochondrial" (EC 1.2.1.41), encoded by ALDH18A1. KEGG R03313; MetaNetX MNXR99896.
- H2O + NAD + L-Glutamic gamma-semialdehyde <=> 2 Hydrogen Ion + NADH + L-Glutamic acid in the mitochondrion. L-Glutamate 5-Semialdehyde:NAD+ Oxidoreductase (EC 1.2.1.88), encoded by ALDH4A1. KEGG R00245; MetaNetX MNXR103352.
- L-Glutamic acid + ATP => ADP + L-Glutamic acid 5-phosphate in the mitochondrion. "Glutamate 5-Kinase, Mitochondrial" (EC 2.7.2.11), encoded by ALDH18A1. KEGG R00239; MetaNetX MNXR100277.
- Phosphocreatine [mitochondrion] => Phosphocreatine [cytosol]. Phosphocreatine Transport To/from Mitochondria via Diffusion, no gene assigned. MetaNetX MNXR102417.
- Pyruvic acid + L-Glutamine => L-Alanine + 2-Keto-glutaramic acid in the cytosol. L-Glutamine:Pyruvate Aminotransferase (EC 2.6.1.15), no gene assigned. KEGG R00576; MetaNetX MNXR105309.
- H2O + 2-Keto-glutaramic acid => Ammonia + Oxoglutaric acid in the cytosol. 2-Oxoglutaramate Amidohydrolase (EC 3.5.1.111, 3.5.1.3), encoded by NIT2. KEGG R00269; MetaNetX MNXR105306.
- H2O + L-Arginine => Ornithine + Urea in the cytosol. Arginase (EC 3.5.3.1), encoded by ARG2. KEGG R00551; MetaNetX MNXR95945.
- Hydrogen Ion + Ornithine => CO2 + Putrescine in the cytosol. Ornithine Decarboxylase (EC 4.1.1.17), encoded by ODC1. KEGG R00670; MetaNetX MNXR102209.
- S-Adenosylmethioninamine + Putrescine => Hydrogen Ion + 5'-Methylthioadenosine + Spermidine in the cytosol. Spermidine Synthase (EC 2.5.1.16), encoded by SRM. KEGG R01920; MetaNetX MNXR95860.
- S-Adenosylmethioninamine + Spermidine => Hydrogen Ion + Spermine + 5'-Methylthioadenosine in the cytosol. Spermine Synthase (EC 2.5.1.16, 2.5.1.22), encoded by SMS or SRM. KEGG R02869; MetaNetX MNXR96042.
- Urea [cytosol] <=> Urea [mitochondrion]. Urea Transport via Diffusion, encoded by AQP9. MetaNetX MNXR105156.
- Glycine + L-Arginine <=> Ornithine + Guanidoacetic acid in the cytosol. "Glycine Amidinotransferase, Cytosolic" (EC 2.1.4.1), encoded by GATM. MetaNetX MNXR100312.
- S-Adenosylmethionine + Guanidoacetic acid <=> Hydrogen Ion + S-Adenosylhomocysteine + Creatine in the cytosol. "Guanidinoacetate N-Methyltransferase, Cytosolic" (EC 2.1.1.2), encoded by GAMT or GAMT. MetaNetX MNXR99917.
- ATP + Creatine => Hydrogen Ion + ADP + Phosphocreatine in the cytosol. "ATP Creatine Kinase, Cytosolic" (EC 2.7.3.2), encoded by CKB or CKM.
- Hydrogen Ion + Ornithine => CO2 + Putrescine in the cytosol. Ornithine Decarboxylase (EC 4.1.1.17), encoded by ODC1. KEGG R00670; MetaNetX MNXR102209.
- S-Adenosylmethioninamine + Putrescine => Hydrogen Ion + 5'-Methylthioadenosine + Spermidine in the cytosol. Spermidine Synthase (EC 2.5.1.16), encoded by SRM. KEGG R01920; MetaNetX MNXR95860.
- S-Adenosylmethioninamine + Spermidine => Hydrogen Ion + Spermine + 5'-Methylthioadenosine in the cytosol. Spermine Synthase (EC 2.5.1.16, 2.5.1.22), encoded by SMS or SRM. KEGG R02869; MetaNetX MNXR96042.
- Creatine [cytosol] => Creatine [mitochondrion]. Creatine Transport To/from Mitochondria via Diffusion, no gene assigned. MetaNetX MNXR96886.
- ATP + Creatine => Hydrogen Ion + ADP + Phosphocreatine in the mitochondrion. ATP Creatine Kinase (EC 2.7.3.2), encoded by CKMT1B or CKMT2 or CKMT1A.
- Hydrogen Ion + NADPH + L-Glutamic acid 5-phosphate => NADP + Phosphate + L-Glutamic gamma-semialdehyde in the mitochondrion. "Glutamate-5-Semialdehyde Dehydrogenase, Mitochondrial" (EC 1.2.1.41), encoded by ALDH18A1. KEGG R03313; MetaNetX MNXR99896.
- Oxoglutaric acid + Ornithine <=> L-Glutamic acid + L-Glutamic gamma-semialdehyde in the mitochondrion. "Ornithine Transaminase Reversible, Mitochondrial" (EC 2.6.1.13), encoded by OAT. KEGG R00667; MetaNetX MNXR102220.
- H2O + NAD + L-Glutamic gamma-semialdehyde <=> 2 Hydrogen Ion + NADH + L-Glutamic acid in the mitochondrion. L-Glutamate 5-Semialdehyde:NAD+ Oxidoreductase (EC 1.2.1.88), encoded by ALDH4A1. KEGG R00245; MetaNetX MNXR103352.
- L-Glutamic acid + ATP => ADP + L-Glutamic acid 5-phosphate in the mitochondrion. "Glutamate 5-Kinase, Mitochondrial" (EC 2.7.2.11), encoded by ALDH18A1. KEGG R00239; MetaNetX MNXR100277.
- Phosphocreatine [mitochondrion] => Phosphocreatine [cytosol]. Phosphocreatine Transport To/from Mitochondria via Diffusion, no gene assigned. MetaNetX MNXR102417.
- Urea [cytosol] <=> Urea [mitochondrion]. Urea Transport via Diffusion, encoded by AQP9. MetaNetX MNXR105156.
- Pyruvic acid + L-Glutamine => L-Alanine + 2-Keto-glutaramic acid in the cytosol. L-Glutamine:Pyruvate Aminotransferase (EC 2.6.1.15), no gene assigned. KEGG R00576; MetaNetX MNXR105309.
- H2O + 2-Keto-glutaramic acid => Ammonia + Oxoglutaric acid in the cytosol. 2-Oxoglutaramate Amidohydrolase (EC 3.5.1.111, 3.5.1.3), encoded by NIT2. KEGG R00269; MetaNetX MNXR105306.
- H2O + L-Arginine => Urea + Ornithine in the mitochondrion. "Arginase, Mitochondrial" (EC 3.5.3.1), encoded by ARG2. KEGG R00551; MetaNetX MNXR95945.
- Oxoglutaric acid + Ornithine <=> L-Glutamic acid + L-Glutamic gamma-semialdehyde in the mitochondrion. "Ornithine Transaminase Reversible, Mitochondrial" (EC 2.6.1.13), encoded by OAT. KEGG R00667; MetaNetX MNXR102220.
- Urea [cytosol] <=> Urea [mitochondrion]. Urea Transport via Diffusion, encoded by AQP9. MetaNetX MNXR105156.
- Glycine + L-Arginine <=> Ornithine + Guanidoacetic acid in the cytosol. "Glycine Amidinotransferase, Cytosolic" (EC 2.1.4.1), encoded by GATM. MetaNetX MNXR100312.
- S-Adenosylmethionine + Guanidoacetic acid <=> Hydrogen Ion + S-Adenosylhomocysteine + Creatine in the cytosol. "Guanidinoacetate N-Methyltransferase, Cytosolic" (EC 2.1.1.2), encoded by GAMT or GAMT. MetaNetX MNXR99917.
- ATP + Creatine => Hydrogen Ion + ADP + Phosphocreatine in the cytosol. "ATP Creatine Kinase, Cytosolic" (EC 2.7.3.2), encoded by CKB or CKM.
- Acetyl-CoA + Spermidine <=> Hydrogen Ion + CoA + N8-Acetylspermidine in the cytosol. RE1235C, no gene assigned.
- Hydrogen Ion + Ornithine => CO2 + Putrescine in the cytosol. Ornithine Decarboxylase (EC 4.1.1.17), encoded by ODC1. KEGG R00670; MetaNetX MNXR102209.
- S-Adenosylmethioninamine + Spermidine => Hydrogen Ion + Spermine + 5'-Methylthioadenosine in the cytosol. Spermine Synthase (EC 2.5.1.16, 2.5.1.22), encoded by SMS or SRM. KEGG R02869; MetaNetX MNXR96042.
- Pyruvic acid + L-Glutamine => L-Alanine + 2-Keto-glutaramic acid in the cytosol. L-Glutamine:Pyruvate Aminotransferase (EC 2.6.1.15), no gene assigned. KEGG R00576; MetaNetX MNXR105309.
- H2O + 2-Keto-glutaramic acid => Ammonia + Oxoglutaric acid in the cytosol. 2-Oxoglutaramate Amidohydrolase (EC 3.5.1.111, 3.5.1.3), encoded by NIT2. KEGG R00269; MetaNetX MNXR105306.
- H2O + L-Arginine => Ornithine + Urea in the cytosol. Arginase (EC 3.5.3.1), encoded by ARG2. KEGG R00551; MetaNetX MNXR95945.
- L-Glutamic gamma-semialdehyde => H2O + Hydrogen Ion + 1-Pyrroline-5-Carboxylate in the cytosol. L-Glutamate 5-Semialdehyde Dehydratase (Spontaneous), no gene assigned. KEGG R03314; MetaNetX MNXR99897.
- H2O + L-Arginine => Urea + Ornithine in the mitochondrion. "Arginase, Mitochondrial" (EC 3.5.3.1), encoded by ARG2. KEGG R00551; MetaNetX MNXR95945.
- Urea [cytosol] <=> Urea [mitochondrion]. Urea Transport via Diffusion, encoded by AQP9. MetaNetX MNXR105156.
- Pyruvic acid + L-Glutamine => L-Alanine + 2-Keto-glutaramic acid in the cytosol. L-Glutamine:Pyruvate Aminotransferase (EC 2.6.1.15), no gene assigned. KEGG R00576; MetaNetX MNXR105309.
- H2O + 2-Keto-glutaramic acid => Ammonia + Oxoglutaric acid in the cytosol. 2-Oxoglutaramate Amidohydrolase (EC 3.5.1.111, 3.5.1.3), encoded by NIT2. KEGG R00269; MetaNetX MNXR105306.
- Creatine [cytosol] => Creatine [mitochondrion]. Creatine Transport To/from Mitochondria via Diffusion, no gene assigned. MetaNetX MNXR96886.
- ATP + Creatine => Hydrogen Ion + ADP + Phosphocreatine in the mitochondrion. ATP Creatine Kinase (EC 2.7.3.2), encoded by CKMT1B or CKMT2 or CKMT1A.
- H2O + NAD + L-Glutamic gamma-semialdehyde <=> 2 Hydrogen Ion + NADH + L-Glutamic acid in the mitochondrion. L-Glutamate 5-Semialdehyde:NAD+ Oxidoreductase (EC 1.2.1.88), encoded by ALDH4A1. KEGG R00245; MetaNetX MNXR103352.
- Oxoglutaric acid + Ornithine <=> L-Glutamic acid + L-Glutamic gamma-semialdehyde in the mitochondrion. "Ornithine Transaminase Reversible, Mitochondrial" (EC 2.6.1.13), encoded by OAT. KEGG R00667; MetaNetX MNXR102220.
- Phosphocreatine [mitochondrion] => Phosphocreatine [cytosol]. Phosphocreatine Transport To/from Mitochondria via Diffusion, no gene assigned. MetaNetX MNXR102417.
- Urea [cytosol] <=> Urea [mitochondrion]. Urea Transport via Diffusion, encoded by AQP9. MetaNetX MNXR105156.
- Pyruvic acid + L-Glutamine => L-Alanine + 2-Keto-glutaramic acid in the cytosol. L-Glutamine:Pyruvate Aminotransferase (EC 2.6.1.15), no gene assigned. KEGG R00576; MetaNetX MNXR105309.
- H2O + 2-Keto-glutaramic acid => Ammonia + Oxoglutaric acid in the cytosol. 2-Oxoglutaramate Amidohydrolase (EC 3.5.1.111, 3.5.1.3), encoded by NIT2. KEGG R00269; MetaNetX MNXR105306.
- S-Adenosylmethioninamine + Putrescine => Hydrogen Ion + 5'-Methylthioadenosine + Spermidine in the cytosol. Spermidine Synthase (EC 2.5.1.16), encoded by SRM. KEGG R01920; MetaNetX MNXR95860.
- S-Adenosylmethioninamine + Spermidine => Hydrogen Ion + Spermine + 5'-Methylthioadenosine in the cytosol. Spermine Synthase (EC 2.5.1.16, 2.5.1.22), encoded by SMS or SRM. KEGG R02869; MetaNetX MNXR96042.
- Urea [cytosol] <=> Urea [mitochondrion]. Urea Transport via Diffusion, encoded by AQP9. MetaNetX MNXR105156.
- Pyruvic acid + L-Glutamine => L-Alanine + 2-Keto-glutaramic acid in the cytosol. L-Glutamine:Pyruvate Aminotransferase (EC 2.6.1.15), no gene assigned. KEGG R00576; MetaNetX MNXR105309.
- H2O + 2-Keto-glutaramic acid => Ammonia + Oxoglutaric acid in the cytosol. 2-Oxoglutaramate Amidohydrolase (EC 3.5.1.111, 3.5.1.3), encoded by NIT2. KEGG R00269; MetaNetX MNXR105306.
- S-Adenosylmethioninamine + Putrescine => Hydrogen Ion + 5'-Methylthioadenosine + Spermidine in the cytosol. Spermidine Synthase (EC 2.5.1.16), encoded by SRM. KEGG R01920; MetaNetX MNXR95860.
- S-Adenosylmethioninamine + Spermidine => Hydrogen Ion + Spermine + 5'-Methylthioadenosine in the cytosol. Spermine Synthase (EC 2.5.1.16, 2.5.1.22), encoded by SMS or SRM. KEGG R02869; MetaNetX MNXR96042.
- L-Glutamic acid + ATP => ADP + L-Glutamic acid 5-phosphate in the mitochondrion. "Glutamate 5-Kinase, Mitochondrial" (EC 2.7.2.11), encoded by ALDH18A1. KEGG R00239; MetaNetX MNXR100277.
- Hydrogen Ion + NADPH + L-Glutamic acid 5-phosphate => NADP + Phosphate + L-Glutamic gamma-semialdehyde in the mitochondrion. "Glutamate-5-Semialdehyde Dehydrogenase, Mitochondrial" (EC 1.2.1.41), encoded by ALDH18A1. KEGG R03313; MetaNetX MNXR99896.
- S-Adenosylmethioninamine + Spermidine => Hydrogen Ion + Spermine + 5'-Methylthioadenosine in the cytosol. Spermine Synthase (EC 2.5.1.16, 2.5.1.22), encoded by SMS or SRM. KEGG R02869; MetaNetX MNXR96042.
- Acetyl-CoA + Spermidine <=> Hydrogen Ion + CoA + N8-Acetylspermidine in the cytosol. RE1235C, no gene assigned.
- Pyruvic acid + L-Glutamine => L-Alanine + 2-Keto-glutaramic acid in the cytosol. L-Glutamine:Pyruvate Aminotransferase (EC 2.6.1.15), no gene assigned. KEGG R00576; MetaNetX MNXR105309.
- H2O + 2-Keto-glutaramic acid => Ammonia + Oxoglutaric acid in the cytosol. 2-Oxoglutaramate Amidohydrolase (EC 3.5.1.111, 3.5.1.3), encoded by NIT2. KEGG R00269; MetaNetX MNXR105306.
- L-Glutamic gamma-semialdehyde => H2O + Hydrogen Ion + 1-Pyrroline-5-Carboxylate in the cytosol. L-Glutamate 5-Semialdehyde Dehydratase (Spontaneous), no gene assigned. KEGG R03314; MetaNetX MNXR99897.
- L-Glutamic acid + ATP => ADP + L-Glutamic acid 5-phosphate in the mitochondrion. "Glutamate 5-Kinase, Mitochondrial" (EC 2.7.2.11), encoded by ALDH18A1. KEGG R00239; MetaNetX MNXR100277.
- Hydrogen Ion + NADPH + L-Glutamic acid 5-phosphate => NADP + Phosphate + L-Glutamic gamma-semialdehyde in the mitochondrion. "Glutamate-5-Semialdehyde Dehydrogenase, Mitochondrial" (EC 1.2.1.41), encoded by ALDH18A1. KEGG R03313; MetaNetX MNXR99896.
- S-Adenosylmethioninamine + Spermidine => Hydrogen Ion + Spermine + 5'-Methylthioadenosine in the cytosol. Spermine Synthase (EC 2.5.1.16, 2.5.1.22), encoded by SMS or SRM. KEGG R02869; MetaNetX MNXR96042.
- Acetyl-CoA + Spermidine <=> Hydrogen Ion + CoA + N8-Acetylspermidine in the cytosol. RE1235C, no gene assigned.
- Pyruvic acid + L-Glutamine => L-Alanine + 2-Keto-glutaramic acid in the cytosol. L-Glutamine:Pyruvate Aminotransferase (EC 2.6.1.15), no gene assigned. KEGG R00576; MetaNetX MNXR105309.
- H2O + 2-Keto-glutaramic acid => Ammonia + Oxoglutaric acid in the cytosol. 2-Oxoglutaramate Amidohydrolase (EC 3.5.1.111, 3.5.1.3), encoded by NIT2. KEGG R00269; MetaNetX MNXR105306.
- L-Glutamic gamma-semialdehyde => H2O + Hydrogen Ion + 1-Pyrroline-5-Carboxylate in the cytosol. L-Glutamate 5-Semialdehyde Dehydratase (Spontaneous), no gene assigned. KEGG R03314; MetaNetX MNXR99897.
- L-Glutamic acid + ATP => ADP + L-Glutamic acid 5-phosphate in the mitochondrion. "Glutamate 5-Kinase, Mitochondrial" (EC 2.7.2.11), encoded by ALDH18A1. KEGG R00239; MetaNetX MNXR100277.
- Hydrogen Ion + NADPH + L-Glutamic acid 5-phosphate => NADP + Phosphate + L-Glutamic gamma-semialdehyde in the mitochondrion. "Glutamate-5-Semialdehyde Dehydrogenase, Mitochondrial" (EC 1.2.1.41), encoded by ALDH18A1. KEGG R03313; MetaNetX MNXR99896.
- S-Adenosylmethioninamine + Spermidine => Hydrogen Ion + Spermine + 5'-Methylthioadenosine in the cytosol. Spermine Synthase (EC 2.5.1.16, 2.5.1.22), encoded by SMS or SRM. KEGG R02869; MetaNetX MNXR96042.
- L-Glutamic gamma-semialdehyde => H2O + Hydrogen Ion + 1-Pyrroline-5-Carboxylate in the cytosol. L-Glutamate 5-Semialdehyde Dehydratase (Spontaneous), no gene assigned. KEGG R03314; MetaNetX MNXR99897.
- S-Adenosylmethioninamine + Spermidine => Hydrogen Ion + Spermine + 5'-Methylthioadenosine in the cytosol. Spermine Synthase (EC 2.5.1.16, 2.5.1.22), encoded by SMS or SRM. KEGG R02869; MetaNetX MNXR96042.
- Hydrogen Ion + Ornithine => CO2 + Putrescine in the cytosol. Ornithine Decarboxylase (EC 4.1.1.17), encoded by ODC1. KEGG R00670; MetaNetX MNXR102209.
- Pyruvic acid + L-Glutamine => L-Alanine + 2-Keto-glutaramic acid in the cytosol. L-Glutamine:Pyruvate Aminotransferase (EC 2.6.1.15), no gene assigned. KEGG R00576; MetaNetX MNXR105309.
- H2O + 2-Keto-glutaramic acid => Ammonia + Oxoglutaric acid in the cytosol. 2-Oxoglutaramate Amidohydrolase (EC 3.5.1.111, 3.5.1.3), encoded by NIT2. KEGG R00269; MetaNetX MNXR105306.
- S-Adenosylmethionine + Guanidoacetic acid <=> Hydrogen Ion + S-Adenosylhomocysteine + Creatine in the cytosol. "Guanidinoacetate N-Methyltransferase, Cytosolic" (EC 2.1.1.2), encoded by GAMT or GAMT. MetaNetX MNXR99917.
- S-Adenosylmethioninamine + Spermidine => Hydrogen Ion + Spermine + 5'-Methylthioadenosine in the cytosol. Spermine Synthase (EC 2.5.1.16, 2.5.1.22), encoded by SMS or SRM. KEGG R02869; MetaNetX MNXR96042.
- Pyruvic acid + L-Glutamine => L-Alanine + 2-Keto-glutaramic acid in the cytosol. L-Glutamine:Pyruvate Aminotransferase (EC 2.6.1.15), no gene assigned. KEGG R00576; MetaNetX MNXR105309.
- H2O + 2-Keto-glutaramic acid => Ammonia + Oxoglutaric acid in the cytosol. 2-Oxoglutaramate Amidohydrolase (EC 3.5.1.111, 3.5.1.3), encoded by NIT2. KEGG R00269; MetaNetX MNXR105306.
- Pyruvic acid + L-Glutamine => L-Alanine + 2-Keto-glutaramic acid in the cytosol. L-Glutamine:Pyruvate Aminotransferase (EC 2.6.1.15), no gene assigned. KEGG R00576; MetaNetX MNXR105309.
- H2O + 2-Keto-glutaramic acid => Ammonia + Oxoglutaric acid in the cytosol. 2-Oxoglutaramate Amidohydrolase (EC 3.5.1.111, 3.5.1.3), encoded by NIT2. KEGG R00269; MetaNetX MNXR105306.
- H2O + L-Arginine => Ornithine + Urea in the cytosol. Arginase (EC 3.5.3.1), encoded by ARG2. KEGG R00551; MetaNetX MNXR95945.
- Hydrogen Ion + Ornithine => CO2 + Putrescine in the cytosol. Ornithine Decarboxylase (EC 4.1.1.17), encoded by ODC1. KEGG R00670; MetaNetX MNXR102209.
- S-Adenosylmethioninamine + Putrescine => Hydrogen Ion + 5'-Methylthioadenosine + Spermidine in the cytosol. Spermidine Synthase (EC 2.5.1.16), encoded by SRM. KEGG R01920; MetaNetX MNXR95860.
- S-Adenosylmethionine + Guanidoacetic acid <=> Hydrogen Ion + S-Adenosylhomocysteine + Creatine in the cytosol. "Guanidinoacetate N-Methyltransferase, Cytosolic" (EC 2.1.1.2), encoded by GAMT or GAMT. MetaNetX MNXR99917.
- S-Adenosylmethioninamine + Spermidine => Hydrogen Ion + Spermine + 5'-Methylthioadenosine in the cytosol. Spermine Synthase (EC 2.5.1.16, 2.5.1.22), encoded by SMS or SRM. KEGG R02869; MetaNetX MNXR96042.
- Glycine + L-Arginine <=> Ornithine + Guanidoacetic acid in the cytosol. "Glycine Amidinotransferase, Cytosolic" (EC 2.1.4.1), encoded by GATM. MetaNetX MNXR100312.
- FAD + Tetrahydrofolic acid + Sarcosine => Glycine + FADH + "5,10-Methylene-THF" in the mitochondrion. "Sarcosine Dehydrogenase, Mitochondrial", encoded by SARDH. MetaNetX MNXR104274.
- Pyruvic acid + L-Glutamine => L-Alanine + 2-Keto-glutaramic acid in the cytosol. L-Glutamine:Pyruvate Aminotransferase (EC 2.6.1.15), no gene assigned. KEGG R00576; MetaNetX MNXR105309.
- H2O + 2-Keto-glutaramic acid => Ammonia + Oxoglutaric acid in the cytosol. 2-Oxoglutaramate Amidohydrolase (EC 3.5.1.111, 3.5.1.3), encoded by NIT2. KEGG R00269; MetaNetX MNXR105306.
- H2O + N-Acetyl-L-Asparagine <=> Acetic acid + L-Asparagine in the cytosol. Aspartoacylase, encoded by ACY3. MetaNetX MNXR103711.
- FAD + Tetrahydrofolic acid + Sarcosine => FADH + Glycine + "5,10-Methylene-THF" in the mitochondrion. "Sarcosine Dehydrogenase, Mitochondrial", encoded by SARDH. MetaNetX MNXR104274.
- H2O + N-Acetylornithine => Acetic acid + Ornithine in the cytosol. Acetylornithine Deacetylase (EC 3.5.1.14, 3.5.1.16), encoded by ACY1. KEGG R00669; MetaNetX MNXR95377.
- S-Adenosylmethioninamine + Putrescine => Hydrogen Ion + 5'-Methylthioadenosine + Spermidine in the cytosol. Spermidine Synthase (EC 2.5.1.16), encoded by SRM. KEGG R01920; MetaNetX MNXR95860.
- Acetyl-CoA + Spermidine <=> Hydrogen Ion + CoA + N8-Acetylspermidine in the cytosol. RE1235C, no gene assigned.
- NAD + Spermidine <=> Hydrogen Ion + NADH + Dehydrospermidine in the cytosol. Deoxyhypusine Synthase (EC 2.5.1.46), no gene assigned. KEGG R07477; MetaNetX MNXR103562.
- S-Adenosylmethioninamine + Spermidine => Hydrogen Ion + Spermine + 5'-Methylthioadenosine in the cytosol. Spermine Synthase (EC 2.5.1.16, 2.5.1.22), encoded by SMS or SRM. KEGG R02869; MetaNetX MNXR96042.
- H2O + N-Acetylornithine => Acetic acid + Ornithine in the cytosol. Acetylornithine Deacetylase (EC 3.5.1.14, 3.5.1.16), encoded by ACY1. KEGG R00669; MetaNetX MNXR95377.
- Oxoglutaric acid + L-Alpha-aminobutyric acid <=> 2-Ketobutyric acid + L-Glutamic acid in the cytosol. Alanine Transaminase (EC 2.6.1.42), no gene assigned. KEGG R10991; MetaNetX MNXR103594.
- H2O + L-Arginine => Ornithine + Urea in the cytosol. Arginase (EC 3.5.3.1), encoded by ARG2. KEGG R00551; MetaNetX MNXR95945.
- Hydrogen Ion + Ornithine => CO2 + Putrescine in the cytosol. Ornithine Decarboxylase (EC 4.1.1.17), encoded by ODC1. KEGG R00670; MetaNetX MNXR102209.
- S-Adenosylmethioninamine + Putrescine => Hydrogen Ion + 5'-Methylthioadenosine + Spermidine in the cytosol. Spermidine Synthase (EC 2.5.1.16), encoded by SRM. KEGG R01920; MetaNetX MNXR95860.
- S-Adenosylmethioninamine + Spermidine => Hydrogen Ion + Spermine + 5'-Methylthioadenosine in the cytosol. Spermine Synthase (EC 2.5.1.16, 2.5.1.22), encoded by SMS or SRM. KEGG R02869; MetaNetX MNXR96042.
- Hydrogen Ion + NADPH + L-Glutamic acid 5-phosphate => NADP + Phosphate + L-Glutamic gamma-semialdehyde in the mitochondrion. "Glutamate-5-Semialdehyde Dehydrogenase, Mitochondrial" (EC 1.2.1.41), encoded by ALDH18A1. KEGG R03313; MetaNetX MNXR99896.
- H2O + NAD + L-Glutamic gamma-semialdehyde <=> 2 Hydrogen Ion + NADH + L-Glutamic acid in the mitochondrion. L-Glutamate 5-Semialdehyde:NAD+ Oxidoreductase (EC 1.2.1.88), encoded by ALDH4A1. KEGG R00245; MetaNetX MNXR103352.
- L-Glutamic acid + ATP => ADP + L-Glutamic acid 5-phosphate in the mitochondrion. "Glutamate 5-Kinase, Mitochondrial" (EC 2.7.2.11), encoded by ALDH18A1. KEGG R00239; MetaNetX MNXR100277.